Cardiolipin Biosynthesis CL(a-13:0/i-19:0/a-15:0/a-15:0)[rac] (SMP0467186)

Organism: Homo sapiens
Category: Metabolite Pathway / Metabolic

Description:
Cardiolipin (CL) is an important component of the inner mitochondrial membrane where it constitutes about 20% of the total lipid composition. It is essential for the optimal function of numerous enzymes that are involved in mitochondrial energy metabolism (Wikipedia). Cardiolipin biosynthesis occurs mainly in the mitochondria, but there also exists an alternative synthesis route for CDP-diacylglycerol that takes place in the endoplasmic reticulum. This second route may supplement this pathway. All membrane-localized enzymes are coloured dark green in the image. First, dihydroxyacetone phosphate (or glycerone phosphate) from glycolysis is used by the cytosolic enzyme glycerol-3-phosphate dehydrogenase [NAD(+)] to synthesize sn-glycerol 3-phosphate. Second, the mitochondrial outer membrane enzyme glycerol-3-phosphate acyltransferase esterifies an acyl-group to the sn-1 position of sn-glycerol 3-phosphate to form 1-acyl-sn-glycerol 3-phosphate (lysophosphatidic acid or LPA). Third, the enzyme 1-acyl-sn-glycerol-3-phosphate acyltransferase converts LPA into phosphatidic acid (PA or 1,2-diacyl-sn-glycerol 3-phosphate) by esterifying an acyl-group to the sn-2 position of the glycerol backbone. PA is then transferred to the inner mitochondrial membrane to continue cardiolipin synthesis. Fourth, magnesium-dependent phosphatidate cytidylyltransferase catalyzes the conversion of PA into CDP-diacylglycerol. Fifth, CDP-diacylglycerol--glycerol-3-phosphate 3-phosphatidyltransferase synthesizes phosphatidylglycerophosphate (PGP). Sixth, phosphatidylglycerophosphatase and protein-tyrosine phosphatase dephosphorylates PGP to form phosphatidylglycerol (PG). Last, cardiolipin synthase catalyzes the synthesis of cardiolipin by transferring a phosphatidyl group from a second CDP-diacylglycerol to PG. It requires a divalent metal cation cofactor.

References:
PMID 16678169, PMID 21173190, PMID 22409430, PMID 18238778, PMID 24549054, PMID 7772607, PMID 14702039, PMID 17974005